Miscellaneous in Streptococcus agalactiae GB00911
Subsystem of AGORA2 Streptococcus agalactiae GB00911, a genome-scale metabolic model of Streptococcus agalactiae GB00911, version 2.01. It holds 8 reactions and 11 genes.

reaction | equation | compartment | EC | gene rule | PMID
D-Glyceraldehyde 3-phosphate phosphatase | L-arginine + Glyceraldehyde 3-phosphate <-> H+ + L-N2-(2-Carboxyethyl)arginine + phosphate | cytosol | - | SAG0356_RS119330 or WP_000357880.1 or WP_001226243.1 or SAG0356_RS119440 | -
Carboxylic Acid Dissociation | CO2 + H2O <-> H+ + Bicarbonate | cytosol | 4.2.1.1 | SAG0356_RS118360 or (WP_000683376.1 or WP_000214746.1) | -
alcohol:NAD+ oxidoreductase | 2-Hydroxymethylnaphthalene + NAD+ <-> 2-Naphthaldehyde + H+ + NADH | cytosol | - | SAG0356_RS114175 or SAG0356_RS114180 or QOR44_RS07990 | -
alcohol:NAD+ oxidoreductase | 1-Hydroxymethylnaphthalene + NAD+ <-> 1-Naphthaldehyde + H+ + NADH | cytosol | - | SAG0356_RS114175 or QOR44_RS07990 or SAG0356_RS114180 | -
primary_alcohol:NAD+ oxidoreductase | Primary alcohol + NAD+ <-> Aldehyde + H+ + NADH | cytosol | - | QOR44_RS07990 or SAG0356_RS114180 or SAG0356_RS114175 | -
Secondary_alcohol:NAD+ oxidoreductase | Secondary alcohol + NAD+ <-> H+ + Ketone + NADH | cytosol | - | SAG0356_RS114180 or QOR44_RS07990 or SAG0356_RS114175 | -
CTP:D-Tagatose 6-Phosphate 1-Phosphotransferase | D-tagatofuranose 6-phosphate(2-) + CTP <-> D-tagatofuranose 1,6-bisphosphate(4-) + CDP + H+ | cytosol | - | SAG0356_RS112340 | -
ITP:D-Tagatose 6-Phosphate 1-Phosphotransferase | D-tagatofuranose 6-phosphate(2-) + ITP(3-) <-> D-tagatofuranose 1,6-bisphosphate(4-) + H+ + IDP(3-) | cytosol | - | SAG0356_RS112340 | -

Genes: SAG0356_RS119330, WP_000357880.1, WP_001226243.1, SAG0356_RS119440, SAG0356_RS118360, WP_000683376.1, WP_000214746.1, SAG0356_RS114175, SAG0356_RS114180, QOR44_RS07990, SAG0356_RS112340